Inositol phosphate metabolism in Clostridium beijerinckii NCIMB 8052
Subsystem of AGORA2 Clostridium beijerinckii NCIMB 8052, a genome-scale metabolic model of Clostridium beijerinckii NCIMB 8052, version 2.01. It holds 7 reactions and 9 genes.

- myo-inositol + NAD+ => 2-Inosose + H+ + NADH in the cytosol. inositol 2 dehydrogenase (EC 1.1.1.18), encoded by g.689.peg.4978 or g.689.peg.4723 or g.689.peg.4693.
- 2-Inosose => D-2,3-Diketo 4-deoxy-epi-inositol + H2O in the cytosol. 2-Inosose dehydratase (EC 4.2.1.44), encoded by g.689.peg.4731.
- D-2,3-Diketo 4-deoxy-epi-inositol + H2O => 2-deoxy-5-keto-D-gluconic acid + H+ in the cytosol. D-2,3-Diketo 4-deoxy-epi-inositol dehydratase (EC 3.7.1), encoded by g.689.peg.4119.
- 5-Deoxy glucuronic acid <=> 2-deoxy-5-keto-D-gluconic acid in the cytosol. 5-deoxy-glucuronate isomerase (EC 5.3.1.-) (EC 5.3.1.30), encoded by g.689.peg.4630.
- ATP + 2-deoxy-5-keto-D-gluconic acid => ADP + 6-phosphonato-5-dehydro-2-deoxy-D-gluconate(3-) + H+ in the cytosol. 2-Deoxy-5-Keto-D-gluconate kinase (EC 2.7.1.92), encoded by g.689.peg.4773 and g.689.peg.4630.
- 6-phosphonato-5-dehydro-2-deoxy-D-gluconate(3-) => Dihydroxyacetone phosphate + 3-oxopropanoate in the cytosol. 2-Deoxy-5-keto-D-gluconate 6-phosphate aldolase (EC 4.1.2.29), encoded by g.689.peg.4519.
- D-2,3-Diketo 4-deoxy-epi-inositol + H2O => 5-Deoxy glucuronic acid + H+ in the cytosol. D-2,3-Dikety 4-deoxy-epi-inisitol dehydratase (EC 3.7.1.22), encoded by g.689.peg.4119 or g.689.peg.1107.